Exchange and demand reactions in Bifidobacterium animalis
Subsystem of Bifidobacterium_animalis_subsp__lactis_DSM_10140_SEED_model (Waschina/gapseqEval), a genome-scale metabolic model of Bifidobacterium animalis. It holds 58 reactions.

Boundary reactions, cytosol_0, both ways: 4-5-dihydroxy-2-3-pentanedione; glycogen(n-1); Biomass.
Boundary reactions, extracellular_0, both ways: L-methionine R-oxide; Pb; Cd2+; H2O; Cu2+; H+; NH3; L-Arginine; Ornithine; Glycerol; L-Methionine; Zn2+; D-Methionine; XAN; Riboflavin; Amylotriose; Mg; Maltose; L-Tryptophan; fe3; Na+; Mn2+; Co2+; L-Methionine S-oxide; Cl-; Hg2+; HYXN; Maltohexaose; L-Tyrosine; BIOT; O2; Thiamin; L-Phenylalanine; CO2; GTP; L-Histidine; ocdca; Ca2+; meso-2,6-Diaminopimelate; Oxidized glutathione; Lanosterol; Heme; NADP; CoA; Menaquinone 7; Spermidine; Folate; Sulfate; K+; GMP; LACT; L-Lysine; AMP; Niacin; PAN.